371601.0 (lanl/friendlyNets): Starch and sucrose metabolism
Organism: Bacteroides xylanisolvens
9 reactions and 30 genes.
The model file names no subsystems; reactions are grouped by the subsystem or pathway that their identifiers have in BiGG, VMH, KEGG or MetaCyc, so a group may be only a fragment of its pathway.

1. Trehalose-6-phosphate phosphohydrolase, EC 3.1.3.12
   Trehalose 6-phosphate + H2O -> TRHL + Phosphate  (cytosol)
   Genes: UYI75539.1

2. Maltodextrin glucosidase (maltotriose), EC 2.4.1.8, 3.2.1.20
   H2O + Amylotriose <-> D-Glucose + Maltose  (cytosol)
   Genes: UYI73907.1

3. Amylomaltase (maltotetraose), EC 2.4.1.25, 2.4.1.8, 3.2.1.20
   Maltose + Maltotetraose <-> D-Glucose + Maltopentaose  (cytosol)
   Genes: UYI75775.1

4. Maltose:phosphate 1-beta-D-glucosyltransferase, EC 2.4.1.8
   Phosphate + Maltose <-> beta-D-Glucose 1-phosphate + D-Glucose  (cytosol)
   Genes: UYI76627.1 or UYI76389.1

5. Amylomaltase (maltopentaose), EC 2.4.1.25, 2.4.1.8, 3.2.1.20
   Maltose + Maltopentaose <-> Maltohexaose + D-Glucose  (cytosol)
   Genes: UYI75775.1

6. Amylomaltase (maltotriose), EC 2.4.1.25, 2.4.1.8, 3.2.1.20
   Amylotriose + Maltose <-> D-Glucose + Maltotetraose  (cytosol)
   Genes: UYI75775.1

7. beta-D-Glucose 1-phosphate 1,6-phosphomutase, EC 5.4.2.6
   beta-D-Glucose 1-phosphate <-> beta-D-Glucose 6-phosphate  (cytosol)
   Genes: UYI75819.1

8. maltose glucohydrolase, EC 3.2.1.20
   Maltose + H2O -> 2 D-Glucose  (cytosol)
   Genes: UYI73907.1 or UYI73914.1 or UYI74443.1 or UYI74444.1 or UYI73903.1 or UYI72890.1 or UYI75236.1 or UYI72893.1

9. cellobiose glucohydrolase, EC 3.2.1.21, 3.2.1.74
   CELB + H2O -> 2 D-Glucose  (cytosol)
   Genes: UYI73187.1 or UYI74309.1 or UYI75235.1 or UYI75150.1 or UYI74388.1 or UYI74483.1 or UYI74679.1 or UYI73711.1 or UYI73185.1 or UYI74970.1 or UYI75151.1 or UYI73525.1 or UYI75277.1 or UYI74440.1 or UYI74413.1 or UYI74875.1 or UYI77121.1

Genes: UYI73907.1, UYI73914.1, UYI74443.1, UYI74444.1, UYI73903.1, UYI72890.1, UYI75236.1, UYI72893.1, UYI75775.1, UYI76627.1, UYI76389.1, UYI75539.1, UYI75819.1, UYI73187.1, UYI74309.1, UYI75235.1, UYI75150.1, UYI74388.1, UYI74483.1, UYI74679.1, UYI73711.1, UYI73185.1, UYI74970.1, UYI75151.1, UYI73525.1, UYI75277.1, UYI74440.1, UYI74413.1, UYI74875.1, UYI77121.1